One subsystem of AGORA 1.03 Bacteroides thetaiotaomicron VPI-5482, a genome-scale metabolic model of Bacteroides thetaiotaomicron VPI-5482: 13 reactions and 10 genes.

1. 3-deoxy-D-arabino-heptulosonate 7-phosphate synthetase, EC 2.5.1.54
   D-Erythrose 4-phosphate + Water + Phosphoenolpyruvate => 2-Dehydro-3-deoxy-D-arabino-heptonate 7-phosphate + hydrogenphosphate  (cytosol)
   Genes: 6666666.58896.peg.4191

2. 3-dehydroquinate synthase, EC 4.2.3.4
   2-Dehydro-3-deoxy-D-arabino-heptonate 7-phosphate => 3-Dehydroquinate + hydrogenphosphate  (cytosol)
   Genes: 6666666.58896.peg.4233

3. 3-dehydroquinate dehydratase, irreversible, EC 4.2.1.10
   3-Dehydroquinate => 3-Dehydroshikimate + Water  (cytosol)
   Genes: 6666666.58896.peg.3035

4. shikimate dehydrogenase, EC 1.1.1.25, 1.1.1.282
   3-Dehydroshikimate + proton + Nicotinamide adenine dinucleotide phosphate - reduced <=> Nicotinamide adenine dinucleotide phosphate + Shikimate  (cytosol)
   Genes: 6666666.58896.peg.4495

5. shikimate kinase, EC 2.7.1.71
   ATP + Shikimate => ADP + proton + Shikimate 5-phosphate  (cytosol)
   Genes: 226186.12.peg.3461

6. 3-phosphoshikimate 1-carboxyvinyltransferase, EC 2.5.1.19
   Phosphoenolpyruvate + Shikimate 5-phosphate <=> 5-O-(1-Carboxyvinyl)-3-phosphoshikimate + hydrogenphosphate  (cytosol)
   Genes: 226186.12.peg.2250

7. chorismate synthase, EC 4.2.3.5
   5-O-(1-Carboxyvinyl)-3-phosphoshikimate => chorismate + hydrogenphosphate  (cytosol)
   Genes: 6666666.58896.peg.2241

8. chorismate mutase, EC 5.4.99.5
   chorismate => Prephenate  (cytosol)
   Genes: 6666666.58896.peg.4191

9. L-arogenate:2-oxoglutarate aminotransferase
   L-Arogenate + Oxaloacetate <=> L-aspartate(1-) + Prephenate  (cytosol)
   Genes: 226186.12.peg.4001

10. prephenate dehydratase, EC 4.2.1.51, 4.2.1.91
   proton + Prephenate => carbon dioxide + Water + keto-phenylpyruvate  (cytosol)
   Genes: 6666666.58896.peg.4193

11. indolepyruvate ferredoxin oxidoreductase (phenylpyvurate)
   Coenzyme A + Oxidized ferredoxin + proton + keto-phenylpyruvate <=> carbon dioxide + Reduced ferredoxin + phenylacetyl-CoA(4-)  (cytosol)

12. phenylacetate-CoA ligase
   ATP + Coenzyme A + phenylacetate <=> AMP + phenylacetyl-CoA(4-) + Diphosphate  (cytosol)

13. Phenylalanine Transaminase, EC 2.6.1.1, 2.6.1.5, 2.6.1.57
   2-Oxoglutarate + L-phenylalanine <=> L-glutamate(1-) + keto-phenylpyruvate  (cytosol)
   Genes: 226186.12.peg.200

Subsystem: Phenylalanine metabolism